One subsystem of Pichia stipitis (Fxe/biomodels), a genome-scale metabolic model of Scheffersomyces stipitis: 13 reactions.

1. 5,10-methylenetetrahydrofolate:NAD+ oxidoreductase
   NAD+ + 5,10-Methylenetetrahydrofolate <-> NADH + 5,10-Methenyltetrahydrofolate  (cytosol)

2. 5,10-methylenetetrahydrofolate:NAD+ oxidoreductase
   NADP+ + 5,10-Methylenetetrahydrofolate <-> NADPH + 5,10-Methenyltetrahydrofolate  (cytosol)

3. S-Aminomethyldihydrolipoylprotein:(6S)-tetrahydrofolate
   H2O + 5,10-Methenyltetrahydrofolate -> 5-Formyltetrahydrofolate  (cytosol)

4. 5-Formyltetrahydrofolate cyclo-ligase (ADP-forming)
   ATP + H+ + 5-Formyltetrahydrofolate -> ADP + Orthophosphate + 5,10-Methenyltetrahydrofolate  (cytosol)

5. 5,10-methylenetetrahydrofolate:NAD+ oxidoreductase
   NADP+ + 5,10-Methylenetetrahydrofolate <-> NADPH + 5,10-Methenyltetrahydrofolate  (mitochondria)

6. S-Aminomethyldihydrolipoylprotein:(6S)-tetrahydrofolate
   H2O + 5,10-Methenyltetrahydrofolate -> 5-Formyltetrahydrofolate  (mitochondria)

7. 5-Formyltetrahydrofolate cyclo-ligase (ADP-forming)
   H+ + ATP + 5-Formyltetrahydrofolate -> ADP + Orthophosphate + 5,10-Methenyltetrahydrofolate  (mitochondria)

8. 5-methyltetrahydrofolate:NADP+ oxidoreductase
   H+ + NADPH + 5,10-Methylenetetrahydrofolate -> NADP+ + 5-Methyltetrahydrofolate  (cytosol)

9. 10-formyltetrahydrofolate:NADP+ oxidoreductase
   H2O + NADP+ + 10-Formyltetrahydrofolate -> H+ + CO2 + NADPH + Tetrahydrofolate  (mitochondria)

10. 5,10-Methylenetetrahydrofolate:glycine hydroxymethyltransferase
   H2O + Glycine + 5,10-Methylenetetrahydrofolate <-> Tetrahydrofolate + L-Serine  (mitochondria)

11. 5,10-Methylenetetrahydrofolate:glycine hydroxymethyltransferase
   H2O + Glycine + 5,10-Methylenetetrahydrofolate <-> L-Serine + Tetrahydrofolate  (cytosol)

12. Formate:tetrahydrofolate ligase (ADP-forming)
   ATP + Formate + Tetrahydrofolate -> ADP + Orthophosphate + 10-Formyltetrahydrofolate  (cytosol)

13. 10-formyltetrahydrofolate:NADP+ oxidoreductase
   H2O + NADP+ + 10-Formyltetrahydrofolate -> H+ + CO2 + NADPH + Tetrahydrofolate  (cytosol)

Subsystem: One carbon pool by folate